One subsystem of SRR9220721.asm1 (Gibbons-Lab/2021_microbiome_course_data), a genome-scale metabolic model of an organism or community that the file does not name: 6 reactions and 3 genes.
The model file names no subsystems; reactions are grouped by the subsystem or pathway that their identifiers have in BiGG, VMH, KEGG or MetaCyc, so a group may be only a fragment of its pathway.

- Arsenite [cytosol] + H+ [periplasm] → Arsenite [periplasm] + H+ [cytosol]. Arsenite transporter via proton antiport  periplasm, encoded by k141_43_27.
- Cadmium [cytosol] + H+ [periplasm] → Cadmium [extracellular space] + H+ [cytosol]. Cadmium  Cd2  transport out via proton antiport  cytosolexternal, encoded by k141_66_13.
- Cadmium [periplasm] + H+ [periplasm] → Cadmium [extracellular space] + H+ [cytosol]. Cadmium  Cd2  transport out via proton antiport  periplasmexternal, encoded by k141_66_13.
- Copper [cytosol] + H+ [periplasm] + Potassium [periplasm] → Copper [periplasm] + H+ [cytosol] + Potassium [cytosol]. Copper  Cu2  transport out via proton antiport  periplasm, encoded by k141_38_54.
- H+ [periplasm] + Zinc [cytosol] → H+ [cytosol] + Zinc [extracellular space]. Zinc  Zn2  transport out via proton antiport  cytosolexternal, encoded by k141_66_13.
- H+ [periplasm] + Zinc [periplasm] → H+ [cytosol] + Zinc [extracellular space]. Zinc  Zn2  transport out via proton antiport  periplasmexternal, encoded by k141_66_13.

Subsystem: Heavy Metal Tolerance